Caprolactam degradation in Vibrio cholerae serotype O1 (strain ATCC 39541 / Ogawa 395 / O395)
Subsystem of Path2Models BMID000000142214, a genome-scale metabolic model of Vibrio cholerae serotype O1 (strain ATCC 39541 / Ogawa 395 / O395). It holds 2 reactions and 2 genes.
The model assigns no subsystems; reactions are grouped by the KEGG pathway of their KEGG reaction, so a group may be only a fragment of its pathway. Arrows are two-way because the pipeline did not curate directions.

reaction | equation | compartment | EC | gene rule | PMID
(S)-3-hydroxyacyl-CoA:NAD+ oxidoreductase | H(+) + NADH(2-) + 3-oxoadipyl-CoA(5-) ⇌ 3-hydroxyadipyl-CoA + NAD(+) | intracellular | 1.1.1.157, 1.1.1.35 | VC395_0197 or VC395_1061 | -
(3S)-3-hydroxyacyl-CoA hydro-lyase | H2O + 2,3-didehydroadipoyl-CoA ⇌ 3-hydroxyadipyl-CoA | intracellular | 4.2.1.17 | VC395_0197 or VC395_1061 | -